blankName (saracardoso/Metabolic_Models): Butanoate metabolism
Organism: Homo sapiens
7 reactions and 18 genes.

- acetoacetate + ATP + CoA -> acetoacetyl-CoA + AMP + PPi in the cytosol. MAR01436 (EC 6.2.1.16), encoded by AACS. PMID 4073493. Rhea 16118, 16117; KEGG R01357; MetaNetX MNXR95136. Closed in the default model.
- acetoacetyl-CoA + CoA -> 2 acetyl-CoA in the cytosol. MAR01434 (EC 2.3.1.9), encoded by ACAT2. PMID 10064897, 10806397, 1121274, 11330060, 15733928, 1679347, 16927236, 17236799, 1735445, 1979337, 3194209, 6131897, 6378901, 7911016, 8241273. Rhea 21039, 21036; KEGG R00238; MetaNetX MNXR95194. Closed in the default model.
- butyryl-CoA + FAD -> crotonyl-CoA + FADH2 in the mitochondria. MAR03163 (EC 1.3.99.3), encoded by ACAD10 or ACADM or ACADS or ACAD8 or ACAD9 or ACADSB or ACAD11. PMID 13295225, 3597357. KEGG R01175; MetaNetX MNXR95302. Closed in the default model.
- (R)-3-hydroxybutanoyl-CoA <-> crotonyl-CoA + H2O in the mitochondria. MAR07709 (EC 4.2.1.55), encoded by ECHDC2. KEGG R03027; MetaNetX MNXR107898, MNXR94890.
- (R)-3-hydroxybutanoate + NAD+ <-> acetoacetate + H+ + NADH in the mitochondria. MAR04461 (EC 1.1.1.30), encoded by BDH1 or BDH2. PMID 1639787, 3355176, 3705199, 475768, 719045, 7686368, 8608144, 8679568. Rhea 20524, 20521; KEGG R01361; MetaNetX MNXR96232.
- acetoacetyl-CoA + acetyl-CoA + H2O -> CoA + H+ + HMG-CoA in the peroxisome. MAR04604 (EC 2.3.3.10), encoded by HMGCS1. PMID 11087424, 11108725, 1358203, 7893153. KEGG R01978; MetaNetX MNXR100660, MNXR107257.
- 2-hydroxybutyrate + NAD+ <-> 2-oxobutyrate + H+ + NADH in the cytosol. MAR05351 (EC 1.1.1.27), encoded by LDHB or UEVLD or LDHC or LDHAL6A or LDHAL6B. KEGG R01000; MetaNetX MNXR94796.

Genes: ACAT2, AACS, ACAD10, ACADM, ACADS, ACAD8, ACAD9, ACADSB, ACAD11, BDH1, BDH2, HMGCS1, LDHB, UEVLD, LDHC, LDHAL6A, LDHAL6B, ECHDC2